A KEGG organism pathway
Organism: Flavobacterium psychrophilum v4-33 (Prokaryotes > Bacteria > Bacteroidota > Flavobacterium)
Projected from a reference pathway through KEGG orthologs, so not all of it need apply to this organism.

[Reaction sequence 1]
(1) ADP => dADP. dADP + Thioredoxin disulfide + H2O <=> Thioredoxin + ADP (R02017, EC 1.17.4.1). Catalysed by ribonucleoside-diphosphate reductase alpha chain: IA06_02235; ribonucleoside-diphosphate reductase beta chain: IA06_02240.
(2) dADP <=> dATP. ATP + dADP <=> ADP + dATP (R01137, EC 2.7.4.6). Catalysed by nucleoside-diphosphate kinase: IA06_06710.
(3) New starting compound: GDP => dGDP. dGDP + Thioredoxin disulfide + H2O <=> GDP + Thioredoxin (R02019, EC 1.17.4.1). Catalysed by ribonucleoside-diphosphate reductase alpha chain: IA06_02235; ribonucleoside-diphosphate reductase beta chain: IA06_02240.
(4) dGDP <=> dGTP. ATP + dGDP <=> ADP + dGTP (R01857, EC 2.7.4.6). Catalysed by nucleoside-diphosphate kinase: IA06_06710.
(5) New starting compound: CDP => dCDP. dCDP + Thioredoxin disulfide + H2O <=> Thioredoxin + CDP (R02024, EC 1.17.4.1). Catalysed by ribonucleoside-diphosphate reductase alpha chain: IA06_02235; ribonucleoside-diphosphate reductase beta chain: IA06_02240.
(6) dCDP <=> dCTP. ATP + dCDP <=> ADP + dCTP (R02326, EC 2.7.4.6). Catalysed by nucleoside-diphosphate kinase: IA06_06710.
(7) New starting compound: UDP <=> dUDP. dUDP + Thioredoxin disulfide + H2O <=> Thioredoxin + UDP (R02018, EC 1.17.4.1). Catalysed by ribonucleoside-diphosphate reductase alpha chain: IA06_02235; ribonucleoside-diphosphate reductase beta chain: IA06_02240.
(8) dUDP <=> dUTP. ATP + dUDP <=> ADP + dUTP (R02331, EC 2.7.4.6). Catalysed by nucleoside-diphosphate kinase: IA06_06710.

[Reaction sequence 2]
(1) IMP => Xanthosine 5'-phosphate. IMP + NAD+ + H2O <=> Xanthosine 5'-phosphate + NADH + H+ (R01130, EC 1.1.1.205). Catalysed by IMP dehydrogenase: IA06_08775.
(2) Xanthosine 5'-phosphate => GMP. ATP + Xanthosine 5'-phosphate + Ammonia <=> AMP + Diphosphate + GMP (R01230, EC 6.3.5.2). Catalysed by GMP synthase (glutamine-hydrolysing): guaA (IA06_09195). Alternatively: ATP + Xanthosine 5'-phosphate + L-Glutamine + H2O <=> AMP + Diphosphate + GMP + L-Glutamate (R01231, EC 6.3.5.2). Catalysed by GMP synthase (glutamine-hydrolysing): guaA.
(3) GMP <=> GDP. ATP + GMP <=> ADP + GDP (R00332, EC 2.7.4.8). Catalysed by guanylate kinase: IA06_01675.
(4) GDP <=> GTP. ATP + GDP <=> ADP + GTP (R00330, EC 2.7.4.6). Catalysed by nucleoside-diphosphate kinase: IA06_06710.

[Reaction sequence 3]
(1) UMP <=> UDP. ATP + UMP <=> ADP + UDP (R00158, EC 2.7.4.22). Catalysed by uridylate kinase: pyrH (IA06_02125).
(2) UDP <=> UTP. ATP + UDP <=> ADP + UTP (R00156, EC 2.7.4.6). Catalysed by nucleoside-diphosphate kinase: IA06_06710.
(3) UTP => CTP. ATP + UTP + Ammonia <=> ADP + Orthophosphate + CTP (R00571, EC 6.3.4.2). Catalysed by CTP synthase: IA06_09220. Alternatively: ATP + UTP + L-Glutamine + H2O <=> ADP + Orthophosphate + CTP + L-Glutamate (R00573, EC 6.3.4.2). Catalysed by CTP synthase: IA06_09220.
(4) CTP <=> CDP. ATP + CDP <=> ADP + CTP (R00570, EC 2.7.4.6). Catalysed by nucleoside-diphosphate kinase: IA06_06710.

[Reaction sequence 4]
(1) IMP => N6-(1,2-Dicarboxyethyl)-AMP. GTP + IMP + L-Aspartate <=> GDP + Orthophosphate + N6-(1,2-Dicarboxyethyl)-AMP (R01135, EC 6.3.4.4). Catalysed by adenylosuccinate synthase: IA06_09235.
(2) N6-(1,2-Dicarboxyethyl)-AMP => AMP. N6-(1,2-Dicarboxyethyl)-AMP <=> Fumarate + AMP (R01083, EC 4.3.2.2). Catalysed by adenylosuccinate lyase: IA06_08700.
(3) AMP <=> ADP. ATP + AMP <=> 2 ADP (R00127, EC 2.7.4.3). Catalysed by adenylate kinase: IA06_06480.
(4) ADP <=> ATP. ATP + NDP <=> ADP + Nucleoside triphosphate (R00331, EC 2.7.4.6). Catalysed by nucleoside-diphosphate kinase: IA06_06710.

[Reaction sequence 5 (genes listed for only part of it)]
(1) UDP <=> dUDP. Reaction R02018 (IA06_02235, IA06_02240), as in step 7 of reaction sequence 1.
(2) dUDP <=> dUTP. Reaction R02331 (IA06_06710), as in step 8 of reaction sequence 1.
(3) dUTP => dUMP. dUTP + H2O <=> dUMP + Diphosphate (R02100, EC 3.6.1.23). Catalysed by dUTP diphosphatase: IA06_12115.
(4) dUMP => dTMP. dUMP + 5,10-Methylenetetrahydrofolate <=> Dihydrofolate + dTMP (R02101, EC 2.1.1.45). Catalysed by thymidylate synthase: IA06_01600.
(5) dTMP => dTDP. Reaction R02094. No gene is listed for this step.
(6) dTDP <=> dTTP. ATP + dTDP <=> ADP + dTTP (R02093, EC 2.7.4.6). Catalysed by nucleoside-diphosphate kinase: IA06_06710.

[Reaction sequence 6 (genes listed for only part of it)]
(1) GMP => Guanosine. GMP + H2O <=> Guanosine + Orthophosphate (R01227, EC 3.1.3.5). Catalysed by 5'-nucleotidase: IA06_08875; 5'/3'-nucleotidase: IA06_11515.
(2) Guanosine <=> Guanine. Guanosine + Orthophosphate <=> Guanine + alpha-D-Ribose 1-phosphate (R02147, EC 2.4.2.1). Catalysed by purine-nucleoside phosphorylase: IA06_07030.
(3) Guanine => Xanthine. Reaction R01676. No gene is listed for this step.
(4) Xanthine => Urate. Reaction R02103 or R02107. No gene is listed for this step.

[Further reactions]
  IMP => Inosine. IMP + H2O <=> Inosine + Orthophosphate (R01126, EC 3.1.3.5). Catalysed by 5'-nucleotidase: IA06_08875; 5'/3'-nucleotidase: IA06_11515.
  AMP => Adenosine. AMP + H2O <=> Adenosine + Orthophosphate (R00183, EC 3.1.3.5). Catalysed by 5'-nucleotidase: IA06_08875; 5'/3'-nucleotidase: IA06_11515.
  Inosine <=> Hypoxanthine. Inosine + Orthophosphate <=> Hypoxanthine + alpha-D-Ribose 1-phosphate (R01863, EC 2.4.2.1). Catalysed by purine-nucleoside phosphorylase: IA06_07030.
  Adenine => Hypoxanthine. Adenine + H2O <=> Hypoxanthine + Ammonia (R01244, EC 3.5.4.2). Catalysed by adenine deaminase: IA06_04960.
  Hypoxanthine => IMP. IMP + Diphosphate <=> Hypoxanthine + 5-Phospho-alpha-D-ribose 1-diphosphate (R01132, EC 2.4.2.8). Catalysed by hypoxanthine phosphoribosyltransferase: IA06_06485.
  dGTP => Deoxyguanosine. dGTP + H2O <=> Deoxyguanosine + Triphosphate (R01856, EC 3.1.5.1). Catalysed by dGTPase: IA06_01330.
  dGMP => Deoxyguanosine. dGMP + H2O <=> Deoxyguanosine + Orthophosphate (R01968, EC 3.1.3.5). Catalysed by 5'-nucleotidase: IA06_08875; 5'/3'-nucleotidase: IA06_11515.
  Deoxyguanosine <=> Guanine. Deoxyguanosine + Orthophosphate <=> Guanine + 2-Deoxy-D-ribose 1-phosphate (R01969, EC 2.4.2.1). Catalysed by purine-nucleoside phosphorylase: IA06_07030.
  Guanine => GMP. GMP + Diphosphate <=> Guanine + 5-Phospho-alpha-D-ribose 1-diphosphate (R01229, EC 2.4.2.8). Catalysed by hypoxanthine phosphoribosyltransferase: IA06_06485.
  dGMP <=> dGDP. ATP + dGMP <=> ADP + dGDP (R02090, EC 2.7.4.8). Catalysed by guanylate kinase: IA06_01675.
  Uracil => UMP. UMP + Diphosphate <=> Uracil + 5-Phospho-alpha-D-ribose 1-diphosphate (R00966, EC 2.4.2.9). Catalysed by uracil phosphoribosyltransferase: IA06_12220; pyrimidine operon attenuation protein / uracil phosphoribosyltransferase: IA06_06880, IA06_08660.
  UMP => Uridine. UMP + H2O <=> Uridine + Orthophosphate (R00963, EC 3.1.3.5). Catalysed by 5'-nucleotidase: IA06_08875; 5'/3'-nucleotidase: IA06_11515.
  Uridine => UMP. ATP + Uridine <=> ADP + UMP (R00964, EC 2.7.1.48). Catalysed by uridine kinase: IA06_05260.
  Uridine => UMP. GTP + Uridine <=> GDP + UMP (R00968, EC 2.7.1.48). Catalysed by uridine kinase: IA06_05260.
  Uridine <=> Uracil. Uridine + Orthophosphate <=> Uracil + alpha-D-Ribose 1-phosphate (R01876, EC 2.4.2.3). Catalysed by uridine phosphorylase: IA06_04820.
  CMP => Cytidine. CMP + H2O <=> Cytidine + Orthophosphate (R00511, EC 3.1.3.5). Catalysed by 5'-nucleotidase: IA06_08875; 5'/3'-nucleotidase: IA06_11515.
  Cytidine => CMP. ATP + Cytidine <=> ADP + CMP (R00513, EC 2.7.1.48). Catalysed by uridine kinase: IA06_05260.
  CMP <=> CDP. ATP + CMP <=> ADP + CDP (R00512, EC 2.7.4.25). Catalysed by CMP/dCMP kinase: IA06_08240.
  Cytidine => CMP. GTP + Cytidine <=> GDP + CMP (R00517, EC 2.7.1.48). Catalysed by uridine kinase: IA06_05260.
  Cytidine => Uridine. Cytidine + H2O <=> Uridine + Ammonia (R01878, EC 3.5.4.5). Catalysed by cytidine deaminase: IA06_06610.
  dCMP => dUMP. dCMP + H2O <=> dUMP + Ammonia (R01663, EC 3.5.4.12). Catalysed by dCMP deaminase: IA06_02270.
  dUMP => Deoxyuridine. dUMP + H2O <=> Deoxyuridine + Orthophosphate (R02102, EC 3.1.3.5). Catalysed by 5'-nucleotidase: IA06_08875; 5'/3'-nucleotidase: IA06_11515.
  Deoxyuridine => dUMP. ATP + Deoxyuridine <=> ADP + dUMP (R02099, EC 2.7.1.21). Catalysed by thymidine kinase: IA06_04980.
  dCMP => Deoxycytidine. dCMP + H2O <=> Deoxycytidine + Orthophosphate (R01664, EC 3.1.3.5). Catalysed by 5'-nucleotidase: IA06_08875; 5'/3'-nucleotidase: IA06_11515.
  Deoxycytidine => dCMP. ATP + Deoxycytidine <=> ADP + dCMP (R01666, EC 2.7.1.74). Catalysed by deoxyadenosine/deoxycytidine kinase: IA06_01225.
  dCMP <=> dCDP. ATP + dCMP <=> ADP + dCDP (R01665, EC 2.7.4.25). Catalysed by CMP/dCMP kinase: IA06_08240.
  Deoxycytidine => Deoxyuridine. Deoxycytidine + H2O <=> Deoxyuridine + Ammonia (R02485, EC 3.5.4.5). Catalysed by cytidine deaminase: IA06_06610.
  dTMP => Thymidine. dTMP + H2O <=> Thymidine + Orthophosphate (R01569, EC 3.1.3.5). Catalysed by 5'-nucleotidase: IA06_08875; 5'/3'-nucleotidase: IA06_11515.
  Thymidine => dTMP. ATP + Thymidine <=> ADP + dTMP (R01567, EC 2.7.1.21). Catalysed by thymidine kinase: IA06_04980.
  dTTP => dTMP. dTTP + H2O <=> dTMP + Diphosphate (R11323, EC 3.6.1.-). Catalysed by nucleoside triphosphate pyrophosphatase: IA06_06780.
  Adenosine <=> Adenine. Adenosine + Orthophosphate <=> Adenine + alpha-D-Ribose 1-phosphate (R01561, EC 2.4.2.1). Catalysed by purine-nucleoside phosphorylase: IA06_07030.
  Xanthine => Xanthosine 5'-phosphate. Xanthosine 5'-phosphate + Diphosphate <=> Xanthine + 5-Phospho-alpha-D-ribose 1-diphosphate (R02142, EC 2.4.2.8). Catalysed by hypoxanthine phosphoribosyltransferase: IA06_06485.
  Xanthosine 5'-phosphate => Xanthosine. Xanthosine 5'-phosphate + H2O <=> Xanthosine + Orthophosphate (R02719, EC 3.1.3.5). Catalysed by 5'-nucleotidase: IA06_08875; 5'/3'-nucleotidase: IA06_11515.
  Xanthosine <=> Xanthine. Xanthosine + Orthophosphate <=> Xanthine + alpha-D-Ribose 1-phosphate (R02297, EC 2.4.2.1). Catalysed by purine-nucleoside phosphorylase: IA06_07030.
  UTP => UMP. UTP + H2O <=> UMP + Diphosphate (R00662, EC 3.6.1.-). Catalysed by nucleoside triphosphate pyrophosphatase: IA06_06780.
  CTP => CMP. CTP + H2O <=> CMP + Diphosphate (R00515, EC 3.6.1.-). Catalysed by nucleoside triphosphate pyrophosphatase: IA06_06780.
  XTP => Xanthosine 5'-phosphate. XTP + H2O <=> Xanthosine 5'-phosphate + Diphosphate (R02720, EC 3.6.1.66). Catalysed by XTP/dITP diphosphohydrolase: IA06_08770.
  dIDP <=> dITP. ATP + dIDP <=> ADP + dITP (R03530, EC 2.7.4.6). Catalysed by nucleoside-diphosphate kinase: IA06_06710.
  dITP => 2'-Deoxyinosine 5'-phosphate. dITP + H2O <=> 2'-Deoxyinosine 5'-phosphate + Diphosphate (R03531, EC 3.6.1.66). Catalysed by XTP/dITP diphosphohydrolase: IA06_08770.
  2'-Deoxyinosine 5'-phosphate => Deoxyinosine. 2'-Deoxyinosine 5'-phosphate + H2O <=> Deoxyinosine + Orthophosphate (R12958, EC 3.1.3.5). Catalysed by 5'-nucleotidase: IA06_08875; 5'/3'-nucleotidase: IA06_11515.
  Deoxyinosine <=> Hypoxanthine. Deoxyinosine + Orthophosphate <=> Hypoxanthine + 2-Deoxy-D-ribose 1-phosphate (R02748, EC 2.4.2.1). Catalysed by purine-nucleoside phosphorylase: IA06_07030.
  IDP <=> ITP. ATP + IDP <=> ADP + ITP (R00722, EC 2.7.4.6). Catalysed by nucleoside-diphosphate kinase: IA06_06710.
  dAMP <=> dADP. ATP + dAMP <=> ADP + dADP (R01547, EC 2.7.4.3). Catalysed by adenylate kinase: IA06_06480.
  dAMP => Deoxyadenosine. dAMP + H2O <=> Deoxyadenosine + Orthophosphate (R02088, EC 3.1.3.5). Catalysed by 5'-nucleotidase: IA06_08875; 5'/3'-nucleotidase: IA06_11515.
  Deoxyadenosine => dAMP. ATP + Deoxyadenosine <=> ADP + dAMP (R02089, EC 2.7.1.76). Catalysed by deoxyadenosine/deoxycytidine kinase: IA06_01225.
  Deoxyadenosine <=> Adenine. Deoxyadenosine + Orthophosphate <=> Adenine + 2-Deoxy-D-ribose 1-phosphate (R02557, EC 2.4.2.1). Catalysed by purine-nucleoside phosphorylase: IA06_07030.

The pathway described above: Nucleotide metabolism - Flavobacterium psychrophilum v4-33
KEGG pathway fpk01232
Class: Pathway map

[Modules complete in this genome]
  Adenine ribonucleotide biosynthesis, IMP => ADP,ATP (M00049)
  Guanine ribonucleotide biosynthesis, IMP => GDP,GTP (M00050)
  Pyrimidine ribonucleotide biosynthesis, UMP => UDP/UTP,CDP/CTP (M00052)
  Deoxyribonucleotide biosynthesis, ADP/GDP/CDP/UDP => dATP/dGTP/dCTP/dUTP (M00053)
